HOT1A3_3OrMore_gapfill_model_SEED_model (wosnat/HOT1A3-model): Synthesis and degradation of ketone bodies
Organism: an organism or community that the file does not name
3 reactions and 4 genes.
The model file names no subsystems; reactions are grouped by the subsystem or pathway that their identifiers have in BiGG, VMH, KEGG or MetaCyc, so a group may be only a fragment of its pathway.

reaction | equation | compartment | EC | gene rule | PMID
3 Hydroxybutanoate NAD plus oxidoreductase | NAD + (R)-3-Hydroxybutanoate <=> NADH + H+ + Acetoacetate | cytosol_0 | 1.1.1.30 | ACZ81_RS07005 | -
succinyl CoA acetoacetate CoA transferase | Succinyl-CoA + Acetoacetate <=> Succinate + Acetoacetyl-CoA | cytosol_0 | 2.8.3.5 | ACZ81_RS10085 or ACZ81_RS10090 | -
S 3 hydroxy 3 methylglutaryl CoA acetoacetate lyase acetyl CoA forming | HMG-CoA <=> Acetyl-CoA + Acetoacetate | cytosol_0 | 4.1.3.4 | ACZ81_RS08250 | -